AGORA2 Lactobacillus helveticus DSM 20075: Exchange/demand reaction
Organism: Lactobacillus helveticus DSM 20075
143 reactions and 117 genes.
Reactions are grouped by the subsystem they have in other AGORA2 strains.

- ATP + Water => ADP + proton + hydrogenphosphate in the cytoplasm. Demand for ATP, Cytosolic, no gene assigned. MetaNetX MNXR892.
- => DNA replication in the cytoplasm. DNA replication, encoded by (585520.4.peg.1105 and 585520.4.peg.1106 and 585520.4.peg.1349 and 585520.4.peg.1533 and 585520.4.peg.1582 and 585520.4.peg.1613 and 585520.4.peg.1635 and 585520.4.peg.1864 and 585520.4.peg.19 and 585520.4.peg.1919 and 585520.4.peg.26 and 585520.4.peg.28 and 585520.4.peg.29 and 585520.4.peg.32 and 585520.4.peg.33 and 585520.4.peg.600 and 585520.4.peg.606 and 585520.4.peg.780 and 585520.4.peg.832 and 585520.4.peg.842 and 585520.4.peg.850 and 585520.4.peg.851 and 585520.4.peg.857 and 585520.4.peg.967 and 585520.4.peg.968) or (585520.4.peg.1105 and 585520.4.peg.1106 and 585520.4.peg.1349 and 585520.4.peg.1533 and 585520.4.peg.1582 and 585520.4.peg.1613 and 585520.4.peg.1635 and 585520.4.peg.19 and 585520.4.peg.1919 and 585520.4.peg.26 and 585520.4.peg.28 and 585520.4.peg.29 and 585520.4.peg.32 and 585520.4.peg.33 and 585520.4.peg.600 and 585520.4.peg.606 and 585520.4.peg.832 and 585520.4.peg.842 and 585520.4.peg.850 and 585520.4.peg.851 and 585520.4.peg.967 and 585520.4.peg.968).
- => Protein biosynthesis in the cytoplasm. Protein biosynthesis, encoded by 585520.4.peg.1101 and 585520.4.peg.1102 and 585520.4.peg.1103 and 585520.4.peg.1261 and 585520.4.peg.1285 and 585520.4.peg.1313 and 585520.4.peg.1322 and 585520.4.peg.1323 and 585520.4.peg.1338 and 585520.4.peg.1339 and 585520.4.peg.1348 and 585520.4.peg.1505 and 585520.4.peg.1534 and 585520.4.peg.1535 and 585520.4.peg.1541 and 585520.4.peg.1583 and 585520.4.peg.1590 and 585520.4.peg.1602 and 585520.4.peg.1605 and 585520.4.peg.1626 and 585520.4.peg.1634 and 585520.4.peg.1650 and 585520.4.peg.1651 and 585520.4.peg.1677 and 585520.4.peg.1707 and 585520.4.peg.1758 and 585520.4.peg.1853 and 585520.4.peg.1920 and 585520.4.peg.1921 and 585520.4.peg.25 and 585520.4.peg.27 and 585520.4.peg.34 and 585520.4.peg.379 and 585520.4.peg.395 and 585520.4.peg.399 and 585520.4.peg.489 and 585520.4.peg.502 and 585520.4.peg.506 and 585520.4.peg.513 and 585520.4.peg.514 and 585520.4.peg.516 and 585520.4.peg.517 and 585520.4.peg.518 and 585520.4.peg.519 and 585520.4.peg.520 and 585520.4.peg.521 and 585520.4.peg.522 and 585520.4.peg.523 and 585520.4.peg.524 and 585520.4.peg.525 and 585520.4.peg.526 and 585520.4.peg.527 and 585520.4.peg.528 and 585520.4.peg.529 and 585520.4.peg.530 and 585520.4.peg.531 and 585520.4.peg.532 and 585520.4.peg.533 and 585520.4.peg.534 and 585520.4.peg.535 and 585520.4.peg.536 and 585520.4.peg.540 and 585520.4.peg.541 and 585520.4.peg.542 and 585520.4.peg.544 and 585520.4.peg.549 and 585520.4.peg.550 and 585520.4.peg.568 and 585520.4.peg.569 and 585520.4.peg.579 and 585520.4.peg.583 and 585520.4.peg.593 and 585520.4.peg.594 and 585520.4.peg.710 and 585520.4.peg.758 and 585520.4.peg.781 and 585520.4.peg.860 and 585520.4.peg.879 and 585520.4.peg.880.
- => RNA transcription in the cytoplasm. RNA transcription, encoded by (585520.4.peg.1532 and 585520.4.peg.1580 and 585520.4.peg.1603 and 585520.4.peg.1614 and 585520.4.peg.221 and 585520.4.peg.273 and 585520.4.peg.35 and 585520.4.peg.511 and 585520.4.peg.543 and 585520.4.peg.644 and 585520.4.peg.839) or (585520.4.peg.1532 and 585520.4.peg.1580 and 585520.4.peg.1603 and 585520.4.peg.1614 and 585520.4.peg.273 and 585520.4.peg.35 and 585520.4.peg.460 and 585520.4.peg.511 and 585520.4.peg.543 and 585520.4.peg.644 and 585520.4.peg.839) or (585520.4.peg.1532 and 585520.4.peg.1580 and 585520.4.peg.1603 and 585520.4.peg.1614 and 585520.4.peg.273 and 585520.4.peg.35 and 585520.4.peg.510 and 585520.4.peg.511 and 585520.4.peg.543 and 585520.4.peg.644 and 585520.4.peg.839).
Boundary reactions, cytoplasm, leaves the system: glycolaldehyde; Hydroquinone; Sodium; teichuronic acid (GlcA + GalNac, 45 repeating unit).
Boundary reactions, cytoplasm, both ways: 4,5-dihydroxy-2,3-pentanedione; Produced biomass; Peptidoglycan polymer (n-1 subunits).
Boundary reactions, extracellular, both ways: 4-Aminobenzoate; 4-Amino-5-hydroxymethyl-2-methylpyrimidine; 5-Methyltetrahydrofolate; 7-Aminoclonazepam; chenodeoxycholate; Acetate; Acetaldehyde; Adenosylcobalamin; D-alanine; L-alanine; L-alanyl-L-aspartate; L-alanyl-L-glutamine; L-alanyl-L-glutamate; L-alanylglycine; L-alanyl-L-histidine; L-alanyl-L-leucine; L-alanyl-L-threonine; 7-Amino Nitrozepam; L-arabinose; Arbutin; L-arginine; L-asparagine; L-aspartate; Biotin; benzoate; Benzamide; calcium(2+); Cadmium; cellobiose; L-cysteinylglycine; Chloramphenicol; Cholate; Citrate; Chloride; Carbon dioxide; Co2+; Cu2+; L-cysteine; Clonazepam; Dextrin; glycochenodeoxycholate; Dephospho-CoA; Ethanol; Fe2+; Fe3+; Folate; Formate; D-Fructose; Fumarate; D-Galactose; glycocholate; D-glucose; L-glutamine; L-glutamate; Glycine; Glycyl-L-asparagine; Glycyl-L-aspartate; Glycerol; Glycerol 3-phosphate; Gly-Cys; Glycyl-L-glutamine; Glycyl-L-glutamate; Glycylleucine; Glycyl-L-methionine; Glycylphenylalanine; Glycylproline; Glycyl-L-tyrosine; proton; Water; Hydrogen sulfide; Hg2+; L-histidine; Hypoxanthine; L-isoleucine; potassium; D-lactate; L-lactate; Lactulose; Lactose; L-leucine; L-lysine; Maltose; Maltohexaose; maltotriose; D-Mannose; mannotriose (beta-1,4); D-Methionine; L-methionine; L-methionyl-L-alanine; L-Methionine Sulfoxide; magnesium; Mn2+; Sodium; Nicotinate; Nicotinamide; Nitrosochloramphenicol; Ammonium; NMN; Nitrazepam, Benzalin, Neozepam; O2; Lead; L-phenylalanine; hydrogenphosphate; (R)-Pantothenate; L-proline; Putrescine; Pyridoxamine; Pyridoxal; Pyridoxine; Riboflavin; Salicin; D-glucitol; D-serine; L-serine; sulfate; Spermidine; Stachyose; D-tagatose; Taurine; taurocholate; taurochenodeoxycholate; 5,6,7,8-Tetrahydrofolate; Thiamin; L-threonine; Thymidine; Trehalose; L-tryptophan; L-tyrosine; uracil; L-valine; Xanthine; Zinc.